Folate biosynthesis in Escherichia coli str. K-12 substr. MG1655
Subsystem of KBase model GCF_000005845.2, a genome-scale metabolic model of Escherichia coli str. K-12 substr. MG1655. It holds 15 reactions and 11 genes.
The model file names no subsystems; reactions are grouped by the subsystem or pathway that their identifiers have in BiGG, VMH, KEGG or MetaCyc, so a group may be only a fragment of its pathway.

- NADH + H+ + Dihydrobiopterin <-> NAD + Tetrahydrobiopterin in the cytosol. 5,6,7,8-tetrahydrobiopterin:NAD+ oxidoreductase (EC 1.5.1.34, 1.6.99.7), encoded by nfsB.
- NADPH + H+ + Dihydrobiopterin <-> NADP + Tetrahydrobiopterin in the cytosol. 5,6,7,8-tetrahydrobiopterin:NADP+ oxidoreductase (EC 1.5.1.34), encoded by nfsB.
- L-Glutamine + Chorismate <-> L-Glutamate + ADC in the cytosol. chorismate:L-glutamine aminotransferase (EC 2.6.1.85), encoded by pabA or trpD or pabB.
- ATP + L-Glutamate + Dihydropteroate -> ADP + Phosphate + H+ + Dihydrofolate in the cytosol. 7,8-dihydropteroate:L-glutamate ligase (ADP-forming) (EC 6.3.2.12, 6.3.2.17), encoded by folC.
- ATP + L-Glutamate + Tetrahydrofolate -> ADP + Phosphate + H+ + THF-L-glutamate in the cytosol. Tetrahydrofolate:L-glutamate gamma-ligase (ADP-forming) (EC 6.3.2.17), encoded by folC.
- ADC -> Pyruvate + H+ + ABEE in the cytosol. 4-amino-4-deoxychorismate pyruvate-lyase (EC 4.1.3.38), encoded by pabC.
- ABEE + 2-Amino-4-hydroxy-6-hydroxymethyl-7-8-dihydropteridinediphosphate -> PPi + H+ + Dihydropteroate in the cytosol. 2-amino-4-hydroxy-6-hydroxymethyl-7,8-dihydropteridine-diphosphate:4-aminobenzoate 2-amino-4-hydroxydihydropteridine-6-methenyltransferase (EC 2.5.1.15), encoded by folP.
- ABEE + 6-hydroxymethyl dihydropterin <-> H2O + Dihydropteroate in the cytosol. 2-amino-4-hydroxy-6-hydroxymethyl-7,8-dihydropteridine:4-aminobenzoate 2-amino-4-hydroxydihydropteridine-6-methenyltransferase (EC 2.5.1.15), encoded by folP.
- H2O + GTP -> Formamidopyrimidine nucleoside triphosphate in the cytosol. GTP 8,9-hydrolase (EC 3.5.4.16), encoded by folE.
- H2O + Formamidopyrimidine nucleoside triphosphate <-> Formate + H+ + 2,5-Diaminopyrimidine nucleoside triphosphate in the cytosol. formamidopyrimidine nucleoside triphosphate amidohydrolase (EC 3.5.4.16), encoded by folE.
- 2,5-Diaminopyrimidine nucleoside triphosphate <-> 2,5-Diamino-6-(5'-triphosphoryl-3',4'-trihydroxy-2'-oxopentyl)- amino-4-oxopyrimidine in the cytosol. 2,5-Diaminopyrimidine nucleoside triphosphate mutase (EC 3.5.4.16), encoded by folE.
- 2,5-Diamino-6-(5'-triphosphoryl-3',4'-trihydroxy-2'-oxopentyl)- amino-4-oxopyrimidine -> H2O + 7,8-Dihydroneopterin 3'-triphosphate in the cytosol. 2-Amino-4-hydroxy-6-(erythro-1,2,3-trihydroxypropyl) dihydropteridine triphosphate hydrolase (EC 3.5.4.16), encoded by folE.
- 3 H2O + 7,8-Dihydroneopterin 3'-triphosphate -> 3 Phosphate + 3 H+ + Dihydroneopterin in the cytosol. 2-Amino-4-hydroxy-6-(erythro-1,2,3-trihydroxypropyl) dihydropteridine triphosphate phosphohydrolase (alkaline optimum) (EC 3.1.3.1), encoded by phoA.
- Dihydroneopterin <-> Glycolaldehyde + 6-hydroxymethyl dihydropterin in the cytosol. 2-amino-4-hydroxy-6-(D-erythro-1,2,3-trihydroxypropyl)-7,8-dihydropteridine glycolaldehyde-lyase (EC 4.1.2.25), encoded by folB.
- ATP + 6-hydroxymethyl dihydropterin <-> AMP + H+ + 2-Amino-4-hydroxy-6-hydroxymethyl-7-8-dihydropteridinediphosphate in the cytosol. ATP:2-amino-4-hydroxy-6-hydroxymethyl-7,8-dihydropteridine 6'-pyrophosphotransferase (EC 2.7.6.3), encoded by folK.